One subsystem of Nostoc-punctiforme (paromita98/RECONSTRUCTION-OF-GENOME-SCALE-METABOLIC-MODEL), a genome-scale metabolic model of Nostoc punctiforme: 3 reactions and 1 gene.

1. dTTP:alpha-D-glucose-1-phosphate thymidylyltransferase, EC 2.7.7.24
   Glucose-1-phosphate + TTP <-> PPi + dTDPglucose  (cytosol)

2. dTDPglucose 4,6-hydro-lyase, EC 4.2.1.46
   dTDPglucose -> H2O + dTDP-4-oxo-6-deoxy-D-glucose  (cytosol)
   Genes: NC_010628_1_5319991_5321019

3. dTDP-4-dehydro-6-deoxy-D-glucose 3,5-epimerase, EC 5.1.3.13
   dTDP-4-oxo-6-deoxy-D-glucose <-> dTDP-4-oxo-L-rhamnose  (cytosol)

Subsystem: dTDP-sibirosamine biosynthesis